One subsystem of AGORA2 Escherichia coli DEC11D, a genome-scale metabolic model of Escherichia coli DEC11D, version 2.01: 23 reactions and 21 genes.

1. Carbamoyl-Phosphate Synthase (Glutamine-Hydrolysing), EC 6.3.5.5
   2 ATP + L-glutamine + H2O + Bicarbonate -> 2 ADP + Carbamoyl phosphate + L-glutamate + 2 H+ + phosphate  (cytosol)
   Genes: 868189.3.410_4.peg or 868189.3.411_1.peg

2. aspartate carbamoyltransferase, EC 2.1.3.2
   L-aspartate + Carbamoyl phosphate -> N-Carbamoyl-L-aspartate + H+ + phosphate  (cytosol)
   Genes: 868189.3.5157_5.peg

3. Dihydroorotase, EC 3.5.2.3
   (S)-dihydroorotate + H2O <-> N-Carbamoyl-L-aspartate + H+  (cytosol)
   Genes: 868189.3.1541_6.peg

4. CTP Synthase (Glutamine), EC 6.3.4.2
   ATP + L-glutamine + H2O + UTP -> ADP + CTP + L-glutamate + 2 H+ + phosphate  (cytosol)
   Genes: 868189.3.3486_19.peg

5. dihydoorotic acid dehydrogenase (quinone8), EC 1.3.5.2
   (S)-dihydroorotate + Ubiquinone-8 -> Orotate + Ubiquinol-8  (cytosol)
   Genes: 868189.3.1399_12.peg

6. Orotidine-5-phosphate pyrophosphate phosphoribosyltransferase, EC 2.4.2.10
   Orotate + 5-Phospho-alpha-D-ribose 1-diphosphate -> Orotidine 5-phosphate + Diphosphate  (cytosol)
   Genes: 868189.3.4475_13.peg

7. Orotidine-5-Phosphate Decarboxylase, EC 4.1.1.23
   H+ + Orotidine 5-phosphate -> CO2 + UMP  (cytosol)
   Genes: 868189.3.1777_14.peg

8. dihydroorotic acid (menaquinone-8), EC 1.3.5.2
   (S)-dihydroorotate + Menaquinone 8 -> Menaquinol 8 + Orotate  (cytosol)
   Genes: 868189.3.1399_12.peg

9. Uridine Kinase (ATP:Uridine), EC 2.7.1.213, 2.7.1.48
   ATP + Uridine -> ADP + H+ + UMP  (cytosol)
   Genes: BE97_RS11995 or WP_001295424.1 or (WP_000808376.1 or BE97_RS08295)

10. cytidine kinase (dCTP:Cytidine), EC 2.7.1.48
   Cytidine + dCTP -> CMP + dCDP + H+  (cytosol)
   Genes: BE97_RS11995 or (BE97_RS08295 or WP_000808376.1)

11. cytidine kinase (dUTP:Cytidine), EC 2.7.1.48
   Cytidine + dUTP -> CMP + dUDP + H+  (cytosol)
   Genes: BE97_RS11995 or (WP_000808376.1 or BE97_RS08295)

12. cytidine kinase (dATP:Cytidine), EC 2.7.1.48
   Cytidine + dATP -> CMP + dADP + H+  (cytosol)
   Genes: BE97_RS11995 or (WP_000808376.1 or BE97_RS08295)

13. cytidine kinase (dGTP:Cytidine), EC 2.7.1.48
   Cytidine + dGTP -> CMP + dGDP + H+  (cytosol)
   Genes: BE97_RS11995 or (BE97_RS08295 or WP_000808376.1)

14. cytidine kinase (dTTP:Cytidine), EC 2.7.1.48
   Cytidine + dTTP -> CMP + dTDP + H+  (cytosol)
   Genes: BE97_RS11995 or (WP_000808376.1 or BE97_RS08295)

15. uridine kinase (GTP:Uridine), EC 2.7.1.48
   GTP + Uridine -> GDP + H+ + UMP  (cytosol)
   Genes: BE97_RS11995 or WP_001295424.1 or (WP_000808376.1 or BE97_RS08295)

16. uridine kinase (ITP:Uridine), EC 2.7.1.48
   ITP(3-) + Uridine -> H+ + IDP(3-) + UMP  (cytosol)
   Genes: BE97_RS11995 or WP_001295424.1 or (BE97_RS08295 or WP_000808376.1)

17. uridine kinase (UTP:Uridine), EC 2.7.1.48
   Uridine + UTP -> H+ + UDP + UMP  (cytosol)
   Genes: BE97_RS11995 or (BE97_RS08295 or WP_000808376.1)

18. uridine kinase (dCTP:Uridine), EC 2.7.1.48
   dCTP + Uridine -> dCDP + H+ + UMP  (cytosol)
   Genes: BE97_RS11995 or (WP_000808376.1 or BE97_RS08295)

19. uridine kinase (dUTP:Uridine), EC 2.7.1.48
   dUTP + Uridine -> dUDP + H+ + UMP  (cytosol)
   Genes: BE97_RS11995 or (BE97_RS08295 or WP_000808376.1)

20. uridine kinase (dATP:Uridine), EC 2.7.1.48
   dATP + Uridine -> dADP + H+ + UMP  (cytosol)
   Genes: BE97_RS11995 or (WP_000808376.1 or BE97_RS08295)

21. uridine kinase (dGTP:Uridine), EC 2.7.1.48
   dGTP + Uridine -> dGDP + H+ + UMP  (cytosol)
   Genes: BE97_RS11995 or (WP_000808376.1 or BE97_RS08295)

22. uridine kinase (dTTP:Uridine), EC 2.7.1.48
   dTTP + Uridine -> dTDP + H+ + UMP  (cytosol)
   Genes: BE97_RS11995 or (WP_000808376.1 or BE97_RS08295)

23. yUMP synthetase, EC 4.2.1.70
   alpha-D-Ribose 5-phosphate + uracil <-> H2O + Pseudouridine 5-phosphate  (cytosol)
   Genes: (BE97_RS10685 and BE97_RS06280) or (BE97_RS09195 and (BE97_RS17150 or WP_000846343.1) and BE97_RS11295 and BE97_RS22385 and BE97_RS16295 and BE97_RS16815)

Subsystem: Pyrimidine synthesis